Cardiolipin Biosynthesis CL(12:0/16:1(9Z)/20:0/20:1(13Z)) (PW007488)

Organism: Saccharomyces cerevisiae S288C
Source: YMDB

Reactions of these enzymes among the pathway's metabolites:
1. PA(12:0/16:1(9Z)) + Hydrogen Ion + Cytidine triphosphate => Pyrophosphate + CDP-DG(12:0/16:1(9Z)); enzyme: Phosphatidate cytidylyltransferase (CDS1), Phosphatidate cytidylyltransferase, mitochondrial (TAM41)
2. CDP-DG(12:0/16:1(9Z)) + Glycerol 3-phosphate => PGP(16:0/16:0) + Hydrogen Ion + Cytidine monophosphate; enzyme: CDP-diacylglycerol--glycerol-3-phosphate 3-phosphatidyltransferase (PGS1)
3. PGP(16:0/16:0) + water => phosphate + PG(16:0/16:0); enzyme: Phosphatidylglycerophosphatase GEP4, mitochondrial (GEP4)
4. PG(16:0/16:0) + CDP-DG(20:0/20:1(13Z)) => Cytidine monophosphate + Hydrogen Ion + CL(12:0/16:1(9Z)/20:0/20:1(13Z)); enzyme: Cardiolipin synthase (CRD1)
5. CL(12:0/16:1(9Z)/20:0/20:1(13Z)) => 1-MLCL(0:0/16:0/16:0/16:0); enzyme: Cld1p (N1P9W4)
6. 2-MLCL(16:0/16:0/16:0/0:0) => CL(12:0/16:1(9Z)/20:0/20:1(13Z)); enzyme: Taz1p (N1NWI7)

Proteins:
Probable 1-acyl-sn-glycerol-3-phosphate acyltransferase (SLC1, YDL052C, P33333); Glycerol-3-phosphate O-acyltransferase 1 (GPT1, YBL011W, P32784); Glycerol-3-phosphate O-acyltransferase 2 (GPT2, YKR067W, P36148); Lysophospholipid acyltransferase (ALE1, YOR175C, Q08548); CDP-diacylglycerol--glycerol-3-phosphate 3-phosphatidyltransferase (PGS1, YCL004W, P25578); Phosphatidate cytidylyltransferase (CDS1, YBR029C, P38221); Cardiolipin synthase (CRD1, YDL142C, Q07560); Lipase 5 (TGL5, YOR081C, Q12043); Lipase 4 (TGL4, YKR089C, P36165); Phosphatidylglycerophosphatase GEP4, mitochondrial (GEP4, YHR100C, P38812); Taz1p (N1NWI7); Cld1p (N1P9W4); Mitochondrial distribution and morphology protein 35 (MDM35, YKL053C-A, O60200); Mitochondrial distribution and morphology protein 10 (MDM10, YAL010C, P18409); Maintenance of mitochondrial morphology protein 1 (MMM1, YLL006W, P41800); Mitochondrial distribution and morphology protein 34 (MDM34, YGL219C, P53083); Phosphatidate cytidylyltransferase, mitochondrial (TAM41, YGR046W, P53230); Protein UPS1, mitochondrial (UPS1, YLR193C, Q05776); Lysophosphatidic acid:oleoyl-CoA acyltransferase 1 (LOA1, YPR139C, Q06508); Mitochondrial distribution and morphology protein 12 (MDM12, YOL009C, Q92328)

Metabolites:
Coenzyme A; Glycerol 3-phosphate; Pyrophosphate; LPA(16:0/0:0); Cytidine triphosphate; Palmityl-CoA; Dihydroxyacetone phosphate; Cytidine monophosphate; NADPH; NADP; hexadec-2-enoyl-CoA; palmitoyl-CoA; hydron; water; phosphate; PA(12:0/16:1(9Z)); PA(16:0/16:1(9Z)); CL(12:0/16:1(9Z)/20:0/20:1(13Z)); 1-MLCL(0:0/16:0/16:0/16:0); 2-MLCL(16:0/16:0/16:0/0:0); CDP-DG(12:0/16:1(9Z)); CDP-DG(20:0/20:1(13Z)); PGP(16:0/16:0); PG(16:0/16:0); Glycerone phosphate